AGORA2 Staphylococcus aureus subsp aureus ED98: Heme synthesis
Organism: Staphylococcus aureus subsp aureus ED98
10 reactions and 10 genes.

1. glutamate-1-semialdehyde aminotransferase, EC 5.4.3.8
   L-Glutamate 1-semialdehyde ⇌ 5-Amino-4-oxopentanoate  (cytosol)
   Genes: SAAV_RS08495 or SAAV_RS09845

2. Porphobilinogen Synthase, EC 4.2.1.24
   2 5-Amino-4-oxopentanoate → 2 H2O + H+ + Porphobilinogen  (cytosol)
   Genes: SAAV_RS08500

3. Hydroxymethylbilane Synthase, EC 2.5.1.61, 4.3.1.8
   H2O + 4 Porphobilinogen → Hydroxymethylbilane + 4 Ammonium  (cytosol)
   Genes: SAAV_RS08510

4. Uroporphyrinogen-Iii Synthase, EC 4.2.1.75
   Hydroxymethylbilane → H2O + Uroporphyrinogen III  (cytosol)
   Genes: SAAV_RS08505

5. Uroporphyrinogen Decarboxylase (Uroporphyrinogen Iii), EC 4.1.1.37
   4 H+ + Uroporphyrinogen III → 4 CO2 + Coproporphyrinogen III  (cytosol)
   Genes: SAAV_RS09535

6. Coproporphyrinogen Oxidase (O2 Required), EC 1.3.3.3
   Coproporphyrinogen III + 2 H+ + O2 → 2 CO2 + 2 H2O + Protoporphyrinogen IX  (cytosol)
   Genes: SAAV_RS08095

7. protoporphyrin hydrolase, EC 1.3.3.4
   3 O2 + 2 Protoporphyrinogen IX → 6 H2O + 2 Protoporphyrin  (cytosol)
   Genes: SAAV_RS09525

8. Ferrochelatase, Cytosol
   Fe2+ + Protoporphyrin → 2 H+ + Protoheme  (cytosol)
   Genes: SAAV_RS09530

9. Heme O synthase, EC 2.5.1.-
   Farnesyl diphosphate + H2O + Protoheme → Heme O + Diphosphate  (cytosol)
   Genes: SAAV_RS05580

10. uroporphyrinogen decarboxylase (uroporphyrinogen I), EC 4.1.1.37
   UroporphyrinogenI + 4 H+ → 4 CO2 + Coproporphyrinogen I  (cytosol)
   Genes: SAAV_RS09535

Genes: SAAV_RS08095, SAAV_RS09530, SAAV_RS08495, SAAV_RS09845, SAAV_RS05580, SAAV_RS08510, SAAV_RS08500, SAAV_RS09525, SAAV_RS08505, SAAV_RS09535